Cardiolipin Biosynthesis CL(i-13:0/i-18:0/21:0/21:0) (SMP0462644)

Organism: Homo sapiens
Category: Metabolite Pathway / Metabolic

Summary:
Cardiolipin (CL) is an important component of the inner mitochondrial membrane where it constitutes about 20% of the total lipid composition. It is essential for the optimal function of numerous enzymes that are involved in mitochondrial energy metabolism (Wikipedia). Cardiolipin biosynthesis occurs mainly in the mitochondria, but there also exists an alternative synthesis route for CDP-diacylglycerol that takes place in the endoplasmic reticulum. This second route may supplement this pathway. All membrane-localized enzymes are coloured dark green in the image. First, dihydroxyacetone phosphate (or glycerone phosphate) from glycolysis is used by the cytosolic enzyme glycerol-3-phosphate dehydrogenase [NAD(+)] to synthesize sn-glycerol 3-phosphate. Second, the mitochondrial outer membrane enzyme glycerol-3-phosphate acyltransferase esterifies an acyl-group to the sn-1 position of sn-glycerol 3-phosphate to form 1-acyl-sn-glycerol 3-phosphate (lysophosphatidic acid or LPA). Third, the enzyme 1-acyl-sn-glycerol-3-phosphate acyltransferase converts LPA into phosphatidic acid (PA or 1,2-diacyl-sn-glycerol 3-phosphate) by esterifying an acyl-group to the sn-2 position of the glycerol backbone. PA is then transferred to the inner mitochondrial membrane to continue cardiolipin synthesis. Fourth, magnesium-dependent phosphatidate cytidylyltransferase catalyzes the conversion of PA into CDP-diacylglycerol. Fifth, CDP-diacylglycerol--glycerol-3-phosphate 3-phosphatidyltransferase synthesizes phosphatidylglycerophosphate (PGP). Sixth, phosphatidylglycerophosphatase and protein-tyrosine phosphatase dephosphorylates PGP to form phosphatidylglycerol (PG). Last, cardiolipin synthase catalyzes the synthesis of cardiolipin by transferring a phosphatidyl group from a second CDP-diacylglycerol to PG. It requires a divalent metal cation cofactor.

References:
PMID 16678169, PMID 21173190, PMID 22409430, PMID 16460752, PMID 24549054, PMID 7772607, PMID 14702039, PMID 17974005